1048264.3 (emmamglass/PATHGENN): Amino sugar and nucleotide sugar metabolism
Organism: Streptococcus pyogenes HKU QMH11M0907901
12 reactions and 13 genes.
The model file names no subsystems; reactions are grouped by the subsystem or pathway that their identifiers have in BiGG, VMH, KEGG or MetaCyc, so a group may be only a fragment of its pathway.
Gene identifiers with a prefix, such as spg:SpyM3_0179, appear to be sequence matches in KEGG and can belong to other species.

reaction | equation | compartment | EC | gene rule | PMID
N-Acetyl-D-glucosamine 6-phosphate 2-epimerase | N-Acetyl-D-glucosamine 6-phosphate ⇌ N-Acetylmannosamine 6-phosphate | cytosol | 5.1.3.9 | spg:SpyM3_0179 | -
UDP-N-acetylmuramate:NADP+ oxidoreductase | UDP-MurNAc + NADP ⇌ UDP-N-acetylglucosamine enolpyruvate + NADPH + H+ | cytosol | 1.1.1.158, 1.3.1.98 | spj:MGAS2096_Spy0899 | -
UDP-N-acetylmuramate:NADP+ oxidoreductase | UDP-MurNAc + NAD ⇌ NADH + H+ + UDP-N-acetylglucosamine enolpyruvate | cytosol | 1.1.1.158, 1.3.1.98 | spj:MGAS2096_Spy0899 | -
chitobiose N-acetylglucosaminohydrolase | Chitobiose + H2O ⇌ 2 N-Acetyl-beta-D-glucosamine | cytosol | 3.2.1.52 | stv:V470_10735 or cprv:CYPRO_2013 or fbe:FF125_09250 | -
Udp-4-Deoxy-4-Formamido-L-Arabinose:Undecaprenyl-Phosphate 4-Deoxy-4-Formamido-L-Arabinosyltransferase | UDP-L-Ara4FN + H+ + Undecaprenylphosphate ⇌ Undecaprenyl phosphate alpha-L-Ara4FN + UDP | cytosol | 2.4.2.-, 2.7.8.30 | acii:C4901_01075 | -
N-Acetylneuraminate pyruvate-lyase (N-acetyl-D-mannosamine-forming) | 5-acetamido-3,5-dideoxy-D-glycero-beta-D-galacto-non-2-ulopyranosonate ⇌ N-Acetyl-D-mannosamine + Pyruvate | cytosol | 4.1.3.3 | spj:MGAS2096_Spy0235 | -
N-Acetyl-D-glucosamine-6-phosphate amidohydrolase | H2O + N-Acetyl-D-glucosamine 6-phosphate ⇌ Acetate + D-Glucosamine phosphate | cytosol | 3.5.1.25 | spj:MGAS2096_Spy1412 | -
D-Glucosamine-6-Phosphate Aminohydrolase (Ketol Isomerizing) | H2O + D-Glucosamine phosphate ⇌ NH3 + 6-O-phosphonato-beta-D-fructofuranose | cytosol | 3.5.99.6 | spj:MGAS2096_Spy1205 | -
Phosphoglucosamine Mutase | D-Glucosamine phosphate ⇌ D-Glucosamine1-phosphate | cytosol | 5.4.2.10 | spj:MGAS2096_Spy0837 | -
Glucosamine-1-Phosphate N-Acetyltransferase | D-Glucosamine1-phosphate + Acetyl-CoA → CoA + H+ + N-Acetyl-D-glucosamine1-phosphate | cytosol | 2.3.1.157 | spk:MGAS9429_Spy0365 | -
Udp-N-Acetylglucosamine Diphosphorylase | UTP + N-Acetyl-D-glucosamine1-phosphate ⇌ UDP-N-acetylglucosamine + PPi | cytosol | 2.7.7.23 | spk:MGAS9429_Spy0365 | -
Phosphoenolpyruvate:Udp-N-Acetyl-D-Glucosamine 1-Carboxyvinyl-Transferase | UDP-N-acetylglucosamine + Phosphoenolpyruvate → UDP-N-acetylglucosamine enolpyruvate + Phosphate | cytosol | 2.5.1.7 | spy:SPy_1358 or spg:SpyM3_0502 | -

Genes: spg:SpyM3_0179, spj:MGAS2096_Spy0899, spk:MGAS9429_Spy0365, stv:V470_10735, cprv:CYPRO_2013, fbe:FF125_09250, acii:C4901_01075, spj:MGAS2096_Spy0235, spy:SPy_1358, spg:SpyM3_0502, spj:MGAS2096_Spy1412, spj:MGAS2096_Spy1205, spj:MGAS2096_Spy0837